One subsystem of SRR9220022.asm1 (Gibbons-Lab/2021_microbiome_course_data), a genome-scale metabolic model of an organism or community that the file does not name: 7 reactions and 13 genes.
The model file names no subsystems; reactions are grouped by the subsystem or pathway that their identifiers have in BiGG, VMH, KEGG or MetaCyc, so a group may be only a fragment of its pathway.

1. CHOLD3
   Choline + Nicotinamide adenine dinucleotide phosphate => Betaine aldehyde + H+ + Nicotinamide adenine dinucleotide phosphate - reduced  (cytosol)
   Genes: k141_399_19 or k141_597_47

2. L-cysteine, EC 4.2.1.22, 4.4.1.1
   Hydrogen sulfide + L-Serine <=> L-Cysteine + H2O  (cytosol)
   Genes: k141_608_111

3. Glycine-cleavage complex, EC 1.4.4.2
   Glycine + H+ + Lipoylprotein S2X => S Aminomethyldihydrolipoylprotein CH6NS2X + CO2  (cytosol)
   Genes: k141_255_66 or (k141_255_66 and k141_974_75) or (k141_1400_33 and k141_255_66 and k141_972_35)

4. 2-Oxobutanoate dehydrogenase, cytosolic
   2-Oxobutanoate + Coenzyme A + Nicotinamide adenine dinucleotide => CO2 + Nicotinamide adenine dinucleotide - reduced + Propanoyl-CoA  (cytosol)
   Genes: (k141_608_70 and k141_972_36 and k141_972_37 and k141_972_38) or (k141_972_35 and k141_972_36 and k141_972_37 and k141_972_38)

5. SERDA
   L-Serine => 2-aminoprop-2-enoate + H2O + H+  (cytosol)
   Genes: k141_974_105

6. APDH
   2-aminoprop-2-enoate + H2O + H+ => Ammonium + Pyruvate  (cytosol)

7. Serine racemase, EC 5.1.1.10, 5.1.1.18
   L-Serine <=> D-Serine  (cytosol)
   Genes: k141_999_2

Subsystem: Glycine, serine and threonine metabolism